One subsystem of KBase model GCF_000144695.1, a genome-scale metabolic model of Acetohalobium arabaticum DSM 5501: 11 reactions and 4 genes.
The model file names no subsystems; reactions are grouped by the subsystem or pathway that their identifiers have in BiGG, VMH, KEGG or MetaCyc, so a group may be only a fragment of its pathway.

1. L-Tyrosine:2-oxoglutarate aminotransferase, EC 2.6.1.1, 2.6.1.5, 2.6.1.57
   2-Oxoglutarate + L-Tyrosine <=> L-Glutamate + p-hydroxyphenylpyruvate  (cytosol)
   Genes: (acear_RS07715 and acear_RS06290 and acear_RS07740 and acear_RS09625) or acear_RS06290

2. Chorismate hydroxymutase, EC 5.4.4.2, 5.4.99.6
   Chorismate => Isochorismate  (cytosol)

3. (1R,6R)-6-hydroxy-2-succinylcyclohexa-2,4-diene-1-carboxylate hydrolyase (2-succinylbenzoate-forming), EC 4.2.1.113
   SHCHC => H2O + Succinylbenzoate  (cytosol)

4. O-Succinylbenzoate:CoA ligase (AMP-forming), EC 6.2.1.26
   ATP + CoA + Succinylbenzoate => PPi + AMP + H+ + Succinylbenzoyl-CoA  (cytosol)

5. O-Succinylbenzoyl-CoA 1,4-dihydroxy-2-naphthoate-lyase, EC 4.1.3.36
   Succinylbenzoyl-CoA => CoA + 1-4-Dihydroxy-2-naphthoate  (cytosol)

6. S-adenosyl-L-methionine:3-(all-trans-octaprenyl)benzene-1,2-diol 2-O-methyltransferase, EC 2.1.1.222
   S-Adenosyl-L-methionine + 2-Octaprenyl-6-hydroxyphenol => S-Adenosyl-homocysteine + H+ + 2-Octaprenyl-6-methoxyphenol  (cytosol)

7. rxn03397_c0, EC 2.1.1.201
   S-Adenosyl-L-methionine + 2-Octaprenyl-6-methoxy-1,4-benzoquinone => S-Adenosyl-homocysteine + H+ + 2-Octaprenyl-3-methyl-6-methoxy-1,4-benzoquinone  (cytosol)

8. 2-Octaprenyl-3-methyl-6-methoxy-1,4-benzoquinone ,NADPH2:oxygen oxidoreductase, EC 1.14.13.-
   NADPH + O2 + H+ + 2-Octaprenyl-3-methyl-6-methoxy-1,4-benzoquinone => H2O + NADP + 2-Octaprenyl-3-methyl-5-hydroxy-6-methoxy-1,4-benzoquinone  (cytosol)

9. 3-demethylubiquinone-9 3-o-methyltransferase, EC 2.1.1.64
   S-Adenosyl-L-methionine + 2-Octaprenyl-3-methyl-5-hydroxy-6-methoxy-1,4-benzoquinone => S-Adenosyl-homocysteine + H+ + Ubiquinone-8  (cytosol)

10. all-trans-octaprenyl-diphosphate:4-hydroxybenzoate 3-octaprenyltransferase, EC 2.5.1.-, 2.5.1.39
   4-Hydroxybenzoate + Farnesylfarnesylgeraniol => PPi + H+ + 3-Octaprenyl-4-hydroxybenzoate  (cytosol)

11. 3-octaprenyl-4-hydroxybenzoate carboxy-lyase, EC 4.1.1.-
   H+ + 3-Octaprenyl-4-hydroxybenzoate => CO2 + 2-Octaprenylphenol  (cytosol)

Genes: acear_RS07715, acear_RS06290, acear_RS07740, acear_RS09625

Subsystem: Ubiquinone and other terpenoid-quinone biosynthesis